Drug metabolism - other enzymes in Timonella senegalensis JC301
Subsystem of 1095772.3 (emmamglass/ProbioticsAndWomensHealth), a genome-scale metabolic model of Timonella senegalensis JC301. It holds 10 reactions and 12 genes.
The model file names no subsystems; reactions are grouped by the subsystem or pathway that their identifiers have in BiGG, VMH, KEGG or MetaCyc, so a group may be only a fragment of its pathway.
Gene identifiers with a prefix, such as djj:COP05_03410, appear to be sequence matches in KEGG and can belong to other species.

reaction | equation | compartment | EC | gene rule | PMID
rxn11760_c: ATP:5-fluorouridine 5'-phosphotransferase | 5-Fluorouridine + ATP ⇌ 5-Fluorouridine monophosphate + ADP + H+ | cytosol | 2.7.1.48 | djj:COP05_03410 or ske:Sked_05090 | -
rxn11749_c: 5'-deoxy-5-fluorocytidine aminohydrolase | 5'-Deoxy-5-fluorocytidine + H2O + H+ ⇌ Doxifluridine + NH3 | cytosol | 3.5.4.5 | jde:Jden_0828 | -
rxn11766_c: 6-Methylthiopurine 5'-Monophosphate Ribonucleotide:Diphosphate Phospho-D-Ribosyltransferase | 6-Methylmercaptopurine + PRPP ⇌ 6-Methylthioinosine-5'-monophosphate + PPi + H+ | cytosol | 2.4.2.8 | ske:Sked_32100 | -
rxn11765_c: 6-Thioinosine 5'-Monophosphate:Diphosphate Phospho-D-Ribosyltransferase | Mercaptopurine + PRPP ⇌ 6-Thioinosine 5'-monophosphate + PPi + H+ | cytosol | 2.4.2.8 | ske:Sked_32100 | -
rxn11768_c: 6-thioinosine 5'-monophosphate:NAD+ oxidoreductase | 6-Thioinosine 5'-monophosphate + H2O + NAD ⇌ 6-Thioxanthine 5'-monophosphate + NADH + H+ | cytosol | 1.1.1.205 | sanw:G7063_08445 or xce:Xcel_0687 or jde:Jden_0638 or salr:FQU85_10480 or oek:FFI11_008905 | -
rxn11772_c: 6-Thioxanthine 5'-Monophosphate:L-Glutamine Amido-Ligase (Amp-Forming) | 6-Thioxanthine 5'-monophosphate + H2O + ATP + L-Glutamine ⇌ 6-Thioguanosine monophosphate + PPi + AMP + L-Glutamate + 3 H+ | cytosol | 6.3.5.2 | jde:Jden_0650 | -
rxn11773_c: 6-Thioguanosine Monophosphate:Diphosphate Phospho-D-Ribosyltransferase | Thioguanine + PRPP ⇌ PPi + H+ + 6-Thioguanosine monophosphate | cytosol | 2.4.2.8 | ske:Sked_32100 | -
rxn11750_c: 5'-deoxy-5-fluorouridine:phosphate deoxy-alpha-D-ribosyltransferase | 5-FU + 5-Deoxyribose-1-phosphate → Phosphate + Doxifluridine | cytosol | 2.4.2.4 | jde:Jden_0829 | -
rxn11758_c: 5-fluorodeoxyuridine:phosphate deoxy-alpha-D-ribosyltransferase | deoxyribose-1-phosphate + 5-FU → Floxuridine + Phosphate | cytosol | 2.4.2.4 | jde:Jden_0829 | -
rxn11761_c: ATP:5-fluorodeoxyuridine 5'-phosphotransferase | Floxuridine + ATP ⇌ 5-Fluorodeoxyuridine monophosphate + ADP + H+ | cytosol | 2.7.1.21 | jde:Jden_1574 | -

Genes: djj:COP05_03410, ske:Sked_05090, jde:Jden_0650, sanw:G7063_08445, xce:Xcel_0687, jde:Jden_0638, salr:FQU85_10480, oek:FFI11_008905, jde:Jden_0828, ske:Sked_32100, jde:Jden_1574, jde:Jden_0829